C5-Branched dibasic acid metabolism in Neisseria meningitidis serogroup C / serotype 2a (strain ATCC 700532 / FAM18)
Subsystem of Path2Models BMID000000141443, a genome-scale metabolic model of Neisseria meningitidis serogroup C / serotype 2a (strain ATCC 700532 / FAM18). It holds 5 reactions and 9 genes.
The model assigns no subsystems; reactions are grouped by the KEGG pathway of their KEGG reaction, so a group may be only a fragment of its pathway. Arrows are two-way because the pipeline did not curate directions.

1. R03898 (MNXR15483_i), EC 4.2.1.35
   H2O + citraconate(2-) ⇌ D-erythro-3-methylmalate(2-)  (intracellular)
   Genes: NMC1176 or NMC1179

2. (2R,3S)-3-methylmalate:NAD+ oxidoreductase (MNXR14719_i), EC 1.1.1.85, 1.1.1.n5
   NADH(2-) + CO(2) + 2-oxobutanoate ⇌ D-erythro-3-methylmalate(2-) + NAD(+)  (intracellular)
   Genes: NMC1182

3. (R)-2-Methylmalate hydro-lyase (MNXR7636_i), EC 4.2.1.35
   H2O + citraconate(2-) ⇌ D-citramalate(2-)  (intracellular)
   Genes: NMC1176 or NMC1179

4. pyruvate:pyruvate acetaldehydetransferase (decarboxylating) (MNXR392_i), EC 2.2.1.6, 4.1.3.18
   H(+) + 2 pyruvate ⇌ CO(2) + 2-acetyllactate  (intracellular)
   Genes: NMC1496 or NMC1497 or MetaCyc_GJDX_1409_MONOMER or MetaCyc_GJDX_1410_MONOMER

5. Itaconate:CoA ligase (ADP-forming) (MNXR3139_i), EC 6.2.1.5
   CoA + itaconate(2-) + ATP ⇌ itaconyl-CoA(5-) + ADP + phosphate  (intracellular)
   Genes: NMC0935 or NMC0936

Genes: NMC1176, NMC1179, NMC1182, NMC1496, NMC1497, MetaCyc_GJDX_1409_MONOMER, MetaCyc_GJDX_1410_MONOMER, NMC0935, NMC0936